Pathway: Flagellar assembly - Paenibacillus sp. JNUCC32
KEGG pathway pajn02040
Organism: Paenibacillus sp. JNUCC32 (Prokaryotes > Bacteria > Bacilli > Paenibacillus)
Projected from a reference pathway through KEGG orthologs, so not all of it need apply to this organism.
Only part of this genome's gene assignments is listed here.
Class: Cellular Processes > Cell motility

[Genes]
flgB (JNUCC32_04935): flagellar basal-body rod protein FlgB [K02387]
flgC (JNUCC32_04940): flagellar basal-body rod protein FlgC [K02388]
JNUCC32_27290: flagellar hook-basal body protein [K02392]
flgK (JNUCC32_27405): flagellar hook-associated protein 1 [K02396]
flgM (JNUCC32_27395): negative regulator of flagellin synthesis FlgM [K02398]
flhA (JNUCC32_05050): flagellar biosynthesis protein FlhA [K02400]
flhB (JNUCC32_05045): flagellar biosynthesis protein FlhB [K02401]
JNUCC32_05095: FliA/WhiG family RNA polymerase sigma factor [K02405]
JNUCC32_27430: flagellin [K02406]
fliD (JNUCC32_27440): flagellar hook-associated protein 2 [K02407]
fliE (JNUCC32_04945): flagellar hook-basal body complex protein FliE [K02408]
fliF (JNUCC32_04950): flagellar M-ring protein FliF [K02409]
fliG (JNUCC32_04955): flagellar motor switch protein FliG [K02410]
fliI (JNUCC32_04965): flagellum-specific ATP synthase [K02412; EC 7.4.2.8]
fliJ (JNUCC32_04970): flagellar protein FliJ [K02413]
fliY (JNUCC32_05015): flagellar motor switch protein FliN [K02417]
fliP (JNUCC32_05030): flagellar biosynthesis protein FliP [K02419]
fliQ (JNUCC32_05035): flagellar biosynthesis protein FliQ [K02420]
fliR (JNUCC32_05040): flagellar biosynthesis protein FliR [K02421]
fliS (JNUCC32_27445): flagellar secretion chaperone FliS [K02422]
JNUCC32_17215: transporter substrate-binding domain-containing protein [K02424]
rpoD (JNUCC32_05990): RNA polymerase primary sigma factor [K03086]
rpoD (JNUCC32_16500): RNA polymerase primary sigma factor [K03086]
